Pathway: Aminobenzoate degradation - Streptococcus iniae ISET0901
KEGG pathway siq00627
Organism: Streptococcus iniae ISET0901 (Prokaryotes > Bacteria > Bacilli > Streptococcus)
Projected from a reference pathway through KEGG orthologs, so not all of it need apply to this organism.
Class: Metabolism > Xenobiotics biodegradation and metabolism

[Reactions]
* Benzoyl phosphate => Benzoate. Benzoyl phosphate + H2O <=> Benzoate + Orthophosphate (R01421, EC 3.6.1.7). Catalysed by acylphosphatase: DQ08_07415.
* Benzamide => Benzoate. Benzamide + H2O <=> Benzoate + Ammonia (R05590, EC 3.5.1.4). Catalysed by amidase: DQ08_04125, DQ08_01310.
